Fructose and mannose metabolism in Bifidobacterium longum infantis ATCC 15697
Subsystem of AGORA 1.03 Bifidobacterium longum infantis ATCC 15697, a genome-scale metabolic model of Bifidobacterium longum infantis ATCC 15697. It holds 9 reactions and 2 genes.

1. D-Fructose 1-Phosphate D-Glyceraldehyde-3-Phosphate-Lyase, EC 4.1.2.13
   D-Fructose 1-phosphate <-> Dihydroxyacetone phosphate + D-Glyceraldehyde  (cytosol)
   Genes: 391904.5.peg.121

2. L-fuculose 1-phosphate aldolase, EC 4.1.2.17
   L-Fuculose 1-phosphate <-> Dihydroxyacetone phosphate + (S)-lactaldehyde  (cytosol)

3. L-fucose isomerase, EC 5.3.1.3
   L-fucose <-> L-fuculose  (cytosol)

4. L-fuculokinase, EC 2.7.1.51
   ATP + L-fuculose -> ADP + L-Fuculose 1-phosphate + H+  (cytosol)

5. Hexokinase (D-Mannose:ATP), EC 2.7.1.1, 2.7.1.7
   ATP + D-Mannose -> ADP + H+ + D-Mannose 6-phosphate  (cytosol)

6. Mannose-6-Phosphate Isomerase, EC 5.3.1.8
   D-Mannose 6-phosphate <-> D-Fructose 6-phosphate  (cytosol)

7. D-Fructose-6-phosphate D-erythrose-4-phosphate-lyase
   D-Fructose 6-phosphate + phosphate -> Acetyl phosphate + D-Erythrose 4-phosphate + H2O  (cytosol)
   Genes: 391904.5.peg.1730

8. D-mannitol dehydrogenase
   D-Mannitol + NAD+ <-> D-Fructose + H+ + NADH  (cytosol)

9. Hexokinase (D-Fructose:ATP), EC 2.7.1.1, 2.7.1.4
   ATP + D-Fructose -> ADP + D-Fructose 6-phosphate + H+  (cytosol)

Genes: 391904.5.peg.1730, 391904.5.peg.121